Nitrogen cycle - Edwardsiella anguillarum
KEGG pathway ete01310
Organism: Edwardsiella anguillarum (Prokaryotes > Bacteria > Enterobacteria > Edwardsiella)
Genes are placed on KEGG's reference pathway by orthology. The organism may not use every step.
Class: Pathway map

This map is essentially the same as map00910 Nitrogen metabolism, but an emphasis here is how chemical compounds are transformed as a biogeochemical cycle and how different microorganisms are involved in specific transformation processes represented by KEGG module M numbers. They include: nitrogen fixation of converting atmospheric nitrogen to ammonia by diazotrophs, such as Rhizobium and Klebsiella, nitrification or oxidation of ammonia to nitrite and nitrate by denitrifying bacteria, such as Nitrosospira, denitrification or reduction of nitrate ultimately to molecular nitrogen by denitrifying bacteria, such as Pseudomonas, dissimilatory nitrate reduction from nitrate to ammonia by many bacteria including Enterobacteria, and annamox or anaerobic ammonium oxidation for conversion of nitrite and ammonium ion directly to molecular nitrogen by certain Planctomycetota. In the nitrogen cycle, eukaryotes are involved only in the energy-consuming assimilatory nitrate reduction. More details of organism groups responsible for each transformation step can be viewed from Taxonomy mapping.

## Dissimilatory nitrate reduction, nitrate => ammonia (module M00530, partly present)
(1) Nitrate => Nitrite. Nitrite + Acceptor + H2O <=> Nitrate + Reduced acceptor (R00798, EC 1.7.99.-). Catalysed by nitrate reductase / nitrite oxidoreductase, alpha subunit: narG (ETEE_2007); nitrate reductase / nitrite oxidoreductase, beta subunit: narH (ETEE_2006); nitrate reductase gamma subunit: narI (ETEE_2004); nitrate reductase (cytochrome): napA (ETEE_3058); nitrate reductase (cytochrome), electron transfer subunit: napB (ETEE_3061). Alternatively: Nitrate + Hydroquinone <=> Nitrite + Quinone + H2O (R09497, EC 1.7.5.1). Catalysed by nitrate reductase / nitrite oxidoreductase, alpha subunit: narG; nitrate reductase / nitrite oxidoreductase, beta subunit: narH; nitrate reductase gamma subunit: narI. Alternatively: 2 Ferrocytochrome + Nitrate <=> 2 Ferricytochrome + Nitrite + H2O (R03071, EC 1.9.6.1). Catalysed by nitrate reductase (cytochrome): napA.
(2) Nitrite => Ammonia. Ammonia + 2 H2O + 6 Ferricytochrome c <=> Nitrite + 6 Ferrocytochrome c + 6 H+ (R05712, EC 1.7.2.2). Catalysed by nitrite reductase (cytochrome c-552): nrfA (ETEE_1013).
